Thiamine metabolism in an organism or community that the file does not name
Subsystem of S33_minglc_871_04-11-2021 (andreas-wagner-uzh/community-assembly-2022), a genome-scale metabolic model of an organism or community that the file does not name. It holds 3 reactions.
The model file names no subsystems; reactions are grouped by the subsystem or pathway that their identifiers have in BiGG, VMH, KEGG or MetaCyc, so a group may be only a fragment of its pathway.

- H2O + thm → H+ + 4ahmmp + 4mhetz in the cytosol. Thiamin hydrolase, no gene assigned.
- H2O + O2 + Thiamine aldehyde → H2O2 + Thiamin acetic acid in the cytosol. Thiamin:oxygen 5-oxidoreductase, no gene assigned.
- Pyruvate + Glyceraldehyde3-phosphate → CO2 + dxyl5p in the cytosol. 1-Deoxy-D-xylulose-5-phosphate pyruvate-lyase (carboxylating), no gene assigned.